Nucleotide metabolism - Methanothermobacter sp. KEPCO-1
KEGG pathway metk01232
Organism: Methanothermobacter sp. KEPCO-1 (Prokaryotes > Archaea > Methanobacteriota > Methanothermobacter)
The steps and any description are KEGG's general ones. This genome's genes are matched to them by orthology.
Only part of this genome's gene assignments is listed here.
Class: Pathway map

Pyrimidine ribonucleotide biosynthesis, UMP => UDP/UTP,CDP/CTP (module M00052, complete in this genome)
Step 1: UMP <=> UDP. ATP + UMP <=> ADP + UDP (R00158, EC 2.7.4.22). Catalysed by uridylate kinase: pyrH (FVF72_07160).
Step 2: UDP <=> UTP. ATP + UDP <=> ADP + UTP (R00156, EC 2.7.4.6). Catalysed by nucleoside-diphosphate kinase: FVF72_01010.
Step 3: UTP => CTP. ATP + UTP + Ammonia <=> ADP + Orthophosphate + CTP (R00571, EC 6.3.4.2). Catalysed by CTP synthase: pyrG (FVF72_00315). Alternatively: ATP + UTP + L-Glutamine + H2O <=> ADP + Orthophosphate + CTP + L-Glutamate (R00573, EC 6.3.4.2). Catalysed by CTP synthase: pyrG.
Step 4: CTP <=> CDP. ATP + CDP <=> ADP + CTP (R00570, EC 2.7.4.6). Catalysed by nucleoside-diphosphate kinase: FVF72_01010.

Adenine ribonucleotide biosynthesis, IMP => ADP,ATP (module M00049, complete in this genome)
Step 1: IMP => N6-(1,2-Dicarboxyethyl)-AMP. GTP + IMP + L-Aspartate <=> GDP + Orthophosphate + N6-(1,2-Dicarboxyethyl)-AMP (R01135, EC 6.3.4.4). Catalysed by adenylosuccinate synthase: FVF72_08490.
Step 2: N6-(1,2-Dicarboxyethyl)-AMP => AMP. N6-(1,2-Dicarboxyethyl)-AMP <=> Fumarate + AMP (R01083, EC 4.3.2.2). Catalysed by adenylosuccinate lyase: FVF72_03940.
Step 3: AMP <=> ADP. ATP + AMP <=> 2 ADP (R00127, EC 2.7.4.3). Catalysed by adenylate kinase: FVF72_01970, FVF72_03345; adenylate kinase: FVF72_03525.
Step 4: ADP <=> ATP. ATP + NDP <=> ADP + Nucleoside triphosphate (R00331, EC 2.7.4.6). Catalysed by nucleoside-diphosphate kinase: FVF72_01010.

Deoxyribonucleotide biosynthesis, ADP/GDP/CDP/UDP => dATP/dGTP/dCTP/dUTP (module M00053, partly present)
Step 1: ADP => dADP. dADP + Thioredoxin disulfide + H2O <=> Thioredoxin + ADP (R02017, EC 1.17.4.1). Catalysed by ribonucleoside-diphosphate reductase alpha chain: FVF72_08305.
Step 2: dADP <=> dATP. ATP + dADP <=> ADP + dATP (R01137, EC 2.7.4.6). Catalysed by nucleoside-diphosphate kinase: FVF72_01010.
Step 3: New starting compound: GDP => dGDP. dGDP + Thioredoxin disulfide + H2O <=> GDP + Thioredoxin (R02019, EC 1.17.4.1). Catalysed by ribonucleoside-diphosphate reductase alpha chain: FVF72_08305.
Step 4: dGDP <=> dGTP. ATP + dGDP <=> ADP + dGTP (R01857, EC 2.7.4.6). Catalysed by nucleoside-diphosphate kinase: FVF72_01010.
Step 5: New starting compound: CDP => dCDP. dCDP + Thioredoxin disulfide + H2O <=> Thioredoxin + CDP (R02024, EC 1.17.4.1). Catalysed by ribonucleoside-diphosphate reductase alpha chain: FVF72_08305.
Step 6: dCDP <=> dCTP. ATP + dCDP <=> ADP + dCTP (R02326, EC 2.7.4.6). Catalysed by nucleoside-diphosphate kinase: FVF72_01010.
Step 7: New starting compound: UDP <=> dUDP. dUDP + Thioredoxin disulfide + H2O <=> Thioredoxin + UDP (R02018, EC 1.17.4.1). Catalysed by ribonucleoside-diphosphate reductase alpha chain: FVF72_08305.
Step 8: dUDP <=> dUTP. ATP + dUDP <=> ADP + dUTP (R02331, EC 2.7.4.6). Catalysed by nucleoside-diphosphate kinase: FVF72_01010.

Pyrimidine deoxyribonucleotide biosynthesis, UDP => dTTP (module M00938, partly present)
Step 1: UDP <=> dUDP. Reaction R02018 (FVF72_08305), as in step 7 of module M00053.
Step 2: dUDP <=> dUTP. Reaction R02331 (FVF72_01010), as in step 8 of module M00053.
Step 3: dUTP => dUMP. dUTP + H2O <=> dUMP + Diphosphate (R02100, EC 3.6.1.23). Catalysed by dUTP diphosphatase: FVF72_03595.
Step 4: dUMP => dTMP. dUMP + 5,10-Methylenetetrahydrofolate <=> Dihydrofolate + dTMP (R02101, EC 2.1.1.45). Catalysed by thymidylate synthase: FVF72_07675.
Step 5: dTMP => dTDP. ATP + dTMP <=> ADP + dTDP (R02094, EC 2.7.4.9). Catalysed by dTMP kinase: tmk (FVF72_02840), FVF72_06070.
Step 6: dTDP <=> dTTP. ATP + dTDP <=> ADP + dTTP (R02093, EC 2.7.4.6). Catalysed by nucleoside-diphosphate kinase: FVF72_01010.

Guanine ribonucleotide biosynthesis, IMP => GDP,GTP (module M00050, partly present)
Step 1: IMP => Xanthosine 5'-phosphate. IMP + NAD+ + H2O <=> Xanthosine 5'-phosphate + NADH + H+ (R01130, EC 1.1.1.205). Catalysed by IMP dehydrogenase: guaB (FVF72_01595).
Step 2: Xanthosine 5'-phosphate => GMP. ATP + Xanthosine 5'-phosphate + Ammonia <=> AMP + Diphosphate + GMP (R01230, EC 6.3.5.2). Catalysed by GMP synthase (glutamine-hydrolysing): guaA (FVF72_07995), FVF72_08000. Alternatively: ATP + Xanthosine 5'-phosphate + L-Glutamine + H2O <=> AMP + Diphosphate + GMP + L-Glutamate (R01231, EC 6.3.5.2). Catalysed by GMP synthase (glutamine-hydrolysing): guaA, FVF72_08000.
Step 3: GMP <=> GDP. Reaction R00332.
Step 4: GDP <=> GTP. ATP + GDP <=> ADP + GTP (R00330, EC 2.7.4.6). Catalysed by nucleoside-diphosphate kinase: FVF72_01010.

Further reactions
  IMP => Inosine. IMP + H2O <=> Inosine + Orthophosphate (R01126, EC 3.1.3.5). Catalysed by 5'/3'-nucleotidase: surE (FVF72_04425).
  AMP => Adenosine. AMP + H2O <=> Adenosine + Orthophosphate (R00183, EC 3.1.3.5). Catalysed by 5'/3'-nucleotidase: surE.
  GMP => Guanosine. GMP + H2O <=> Guanosine + Orthophosphate (R01227, EC 3.1.3.5). Catalysed by 5'/3'-nucleotidase: surE.
  Adenine <=> AMP. AMP + Diphosphate <=> Adenine + 5-Phospho-alpha-D-ribose 1-diphosphate (R00190, EC 2.4.2.7). Catalysed by adenine phosphoribosyltransferase: FVF72_04975.
  Adenine => Hypoxanthine. Adenine + H2O <=> Hypoxanthine + Ammonia (R01244, EC 3.5.4.2). Catalysed by adenine deaminase: ade (FVF72_07225).
  dGMP => Deoxyguanosine. dGMP + H2O <=> Deoxyguanosine + Orthophosphate (R01968, EC 3.1.3.5). Catalysed by 5'/3'-nucleotidase: surE.
  Uracil => UMP. UMP + Diphosphate <=> Uracil + 5-Phospho-alpha-D-ribose 1-diphosphate (R00966, EC 2.4.2.9). Catalysed by uracil phosphoribosyltransferase: upp (FVF72_06010).
  UMP => Uridine. UMP + H2O <=> Uridine + Orthophosphate (R00963, EC 3.1.3.5). Catalysed by 5'/3'-nucleotidase: surE.
  CMP => Cytidine. CMP + H2O <=> Cytidine + Orthophosphate (R00511, EC 3.1.3.5). Catalysed by 5'/3'-nucleotidase: surE.
  Cytidine => CMP. ATP + Cytidine <=> ADP + CMP (R00513, EC 2.7.1.213). Catalysed by nucleoside kinase: FVF72_03900.
  CMP <=> CDP. ATP + CMP <=> ADP + CDP (R00512, EC 2.7.4.25). Catalysed by CMP/dCMP kinase: FVF72_01955.
  dUMP => dUDP. ATP + dUMP <=> ADP + dUDP (R02098, EC 2.7.4.9). Catalysed by dTMP kinase: tmk, FVF72_06070.
  dUMP => Deoxyuridine. dUMP + H2O <=> Deoxyuridine + Orthophosphate (R02102, EC 3.1.3.5). Catalysed by 5'/3'-nucleotidase: surE.
  dCMP => Deoxycytidine. dCMP + H2O <=> Deoxycytidine + Orthophosphate (R01664, EC 3.1.3.5). Catalysed by 5'/3'-nucleotidase: surE.
  dCMP <=> dCDP. ATP + dCMP <=> ADP + dCDP (R01665, EC 2.7.4.25). Catalysed by CMP/dCMP kinase: FVF72_01955.
  dCTP => dUTP. dCTP + H2O <=> dUTP + Ammonia (R02325, EC 3.5.4.13). Catalysed by dCTP deaminase: FVF72_02470.
  dTMP => Thymidine. dTMP + H2O <=> Thymidine + Orthophosphate (R01569, EC 3.1.3.5). Catalysed by 5'/3'-nucleotidase: surE.
  Inosine <=> IMP. ATP + Inosine <=> ADP + IMP (R01131, EC 2.7.1.73). Catalysed by nucleoside kinase: FVF72_03900.
  Xanthosine 5'-phosphate => Xanthosine. Xanthosine 5'-phosphate + H2O <=> Xanthosine + Orthophosphate (R02719, EC 3.1.3.5). Catalysed by 5'/3'-nucleotidase: surE.
  ATP => ADP. ATP + H2O <=> ADP + Orthophosphate (R00086, EC 3.6.1.15). Catalysed by nucleoside-triphosphatase: FVF72_06250.
  ATP => dATP. ATP + Formate <=> dATP + CO2 + H2O (R11634, EC 1.1.98.6). Catalysed by ribonucleoside-triphosphate reductase (formate): nrdD (FVF72_03930).
  GTP => dGTP. GTP + Formate <=> dGTP + CO2 + H2O (R11633, EC 1.1.98.6). Catalysed by ribonucleoside-triphosphate reductase (formate): nrdD.
  UTP => dUTP. UTP + Formate <=> dUTP + CO2 + H2O (R11635, EC 1.1.98.6). Catalysed by ribonucleoside-triphosphate reductase (formate): nrdD.
  CTP => dCTP. CTP + Formate <=> dCTP + CO2 + H2O (R11636, EC 1.1.98.6). Catalysed by ribonucleoside-triphosphate reductase (formate): nrdD.
  Guanosine <=> GMP. ATP + Guanosine <=> ADP + GMP (R01228, EC 2.7.1.73). Catalysed by nucleoside kinase: FVF72_03900.
  XTP => Xanthosine 5'-phosphate. XTP + H2O <=> Xanthosine 5'-phosphate + Diphosphate (R02720, EC 3.6.1.66). Catalysed by XTP/dITP diphosphohydrolase: FVF72_04475.
  dIDP <=> dITP. ATP + dIDP <=> ADP + dITP (R03530, EC 2.7.4.6). Catalysed by nucleoside-diphosphate kinase: FVF72_01010.
  dITP => 2'-Deoxyinosine 5'-phosphate. dITP + H2O <=> 2'-Deoxyinosine 5'-phosphate + Diphosphate (R03531, EC 3.6.1.66). Catalysed by XTP/dITP diphosphohydrolase: FVF72_04475.
  2'-Deoxyinosine 5'-phosphate => Deoxyinosine. 2'-Deoxyinosine 5'-phosphate + H2O <=> Deoxyinosine + Orthophosphate (R12958, EC 3.1.3.5). Catalysed by 5'/3'-nucleotidase: surE.
  XTP => XDP. XTP + H2O <=> XDP + Orthophosphate (R12589, EC 3.6.1.73). Catalysed by inosine/xanthosine triphosphatase: yjjX (FVF72_02220).
  ITP => IDP. ITP + H2O <=> IDP + Orthophosphate (R00719, EC 3.6.1.73). Catalysed by inosine/xanthosine triphosphatase: yjjX.
  IDP <=> ITP. ATP + IDP <=> ADP + ITP (R00722, EC 2.7.4.6). Catalysed by nucleoside-diphosphate kinase: FVF72_01010.
  dAMP <=> dADP. ATP + dAMP <=> ADP + dADP (R01547, EC 2.7.4.3). Catalysed by adenylate kinase: FVF72_01970, FVF72_03345; adenylate kinase: FVF72_03525.
  dAMP => Deoxyadenosine. dAMP + H2O <=> Deoxyadenosine + Orthophosphate (R02088, EC 3.1.3.5). Catalysed by 5'/3'-nucleotidase: surE.

Modules complete in this genome
  Adenine ribonucleotide biosynthesis, IMP => ADP,ATP (M00049)
  Pyrimidine ribonucleotide biosynthesis, UMP => UDP/UTP,CDP/CTP (M00052)
